One subsystem of AGORA2 Enterococcus faecalis 7430275 3, a genome-scale metabolic model of Enterococcus faecalis 7430275 3, version 2.01: 3 reactions and 2 genes.

- (S)-2-Acetolactate + proton → (R)-Acetoin + Carbon dioxide in the cytosol. acetolactate decarboxylase (EC 4.1.1.5), encoded by QA5_RS09930.
- (R)-Acetoin + Coenzyme A + Nicotinamide adenine dinucleotide ⇌ Acetaldehyde + Acetyl-CoA + proton + Nicotinamide adenine dinucleotide - reduced in the cytosol. acetoin dehydrogenase complex (EC 2.3.1.190), no gene assigned.
- ATP + Butyrate ⇌ ADP + Butanoyl phosphate in the cytosol. Butyrate kinase, reversible (EC 2.7.2.7), encoded by QA5_RS08005.

Subsystem: Butanoate metabolism